A KEGG organism pathway
Organism: Limnohabitans sp. YIMB22184 (Prokaryotes > Bacteria > Betaproteobacteria > Limnohabitans)
The steps and any description are KEGG's general ones. This genome's genes are matched to them by orthology.
Only part of this genome's gene assignments is listed here.

Reaction sequence 1 (genes listed for only part of it):
Step 1: Oxaloacetate + Acetyl-CoA <=> Citrate. Reaction R00351.
Step 2: Citrate <=> Isocitrate. Citrate <=> cis-Aconitate + H2O (R01325, EC 4.2.1.3). Catalysed by aconitate hydratase 2 / 2-methylisocitrate dehydratase: acnB (ACHEXL_09535). Then: Isocitrate <=> cis-Aconitate + H2O (R01900, EC 4.2.1.3). Catalysed by aconitate hydratase 2 / 2-methylisocitrate dehydratase: acnB. Alternatively: Citrate <=> Isocitrate (R01324, EC 4.2.1.3). Catalysed by aconitate hydratase 2 / 2-methylisocitrate dehydratase: acnB.
Step 3: Isocitrate => 2-Oxoglutarate. Reaction R01899 then R00268 or R00267 or R00709.

Further reactions:
- [Dihydrolipoyllysine-residue succinyltransferase] S-succinyldihydrolipoyllysine <=> Succinyl-CoA + Enzyme N6-(dihydrolipoyl)lysine. Succinyl-CoA + Enzyme N6-(dihydrolipoyl)lysine <=> CoA + [Dihydrolipoyllysine-residue succinyltransferase] S-succinyldihydrolipoyllysine (R02570, EC 2.3.1.61). Catalysed by 2-oxoglutarate dehydrogenase E2 component (dihydrolipoamide succinyltransferase): odhB (ACHEXL_06750).
- Enzyme N6-(dihydrolipoyl)lysine <=> Enzyme N6-(lipoyl)lysine. Enzyme N6-(dihydrolipoyl)lysine + NAD+ <=> Enzyme N6-(lipoyl)lysine + NADH + H+ (R07618, EC 1.8.1.4). Catalysed by dihydrolipoyl dehydrogenase: lpdA (ACHEXL_06245), lpdA (ACHEXL_06745).
- Succinyl-CoA <=> Succinate. ATP + Succinate + CoA <=> ADP + Orthophosphate + Succinyl-CoA (R00405, EC 6.2.1.5). Catalysed by succinyl-CoA synthetase alpha subunit: sucD (ACHEXL_13735); succinyl-CoA synthetase beta subunit: sucC (ACHEXL_13740).
- Fumarate <=> (S)-Malate. (S)-Malate <=> Fumarate + H2O (R01082, EC 4.2.1.2). Catalysed by fumarate hydratase, class II: fumC (ACHEXL_06105).
- Pyruvate + Thiamin diphosphate => 2-(alpha-Hydroxyethyl)thiamine diphosphate. Pyruvate + Thiamin diphosphate <=> 2-(alpha-Hydroxyethyl)thiamine diphosphate + CO2 (R00014, EC 1.2.4.1). Catalysed by pyruvate dehydrogenase E1 component: aceE (ACHEXL_06235).
- 2-(alpha-Hydroxyethyl)thiamine diphosphate + Enzyme N6-(lipoyl)lysine <=> [Dihydrolipoyllysine-residue acetyltransferase] S-acetyldihydrolipoyllysine + Thiamin diphosphate (R03270, EC 1.2.4.1). Catalysed by pyruvate dehydrogenase E1 component: aceE.

The pathway described above: Citrate cycle (TCA cycle) - Limnohabitans sp. YIMB22184
KEGG pathway liy00020
Class: Metabolism > Carbohydrate metabolism

The citrate cycle (TCA cycle, Krebs cycle) is an important aerobic pathway for the final steps of the oxidation of carbohydrates and fatty acids. The cycle starts with acetyl-CoA, the activated form of acetate, derived from glycolysis and pyruvate oxidation for carbohydrates and from beta oxidation of fatty acids. The two-carbon acetyl group in acetyl-CoA is transferred to the four-carbon compound of oxaloacetate to form the six-carbon compound of citrate. In a series of reactions two carbons in citrate are oxidized to CO2 and the reaction pathway supplies NADH for use in the oxidative phosphorylation and other metabolic processes. The pathway also supplies important precursor metabolites including 2-oxoglutarate. At the end of the cycle the remaining four-carbon part is transformed back to oxaloacetate. According to the genome sequence data, many organisms seem to lack genes for the full cycle, but contain genes for specific segments.

Modules complete in this genome:
- Citrate cycle, first carbon oxidation, oxaloacetate => 2-oxoglutarate (M00010)
